Parabacteroides distasonis ATCC 8503 (maitevs/proyecto_redes): Cofactor biosynthesis: Thiamine (B1)
Organism: Parabacteroides distasonis ATCC 8503
3 reactions and 3 genes.
The model file names no subsystems; reactions are grouped by the subsystem or pathway that their identifiers have in BiGG, VMH, KEGG or MetaCyc, so a group may be only a fragment of its pathway.

- 5-amino-1-(5-phospho-D-ribosyl)imidazole + S-Adenosyl-L-methionine -> 4-Amino-2-methyl-5-phosphomethylpyrimidine + Carbon monoxide + 5-Deoxyadenosine + Formate + 2 H+ + L-methionine in the cytosol. 4-amino-2-methyl-5-phosphomethylpyrimidine synthetase, encoded by 435591.13.1048_16.peg.
- 2-[(2R,5Z)-2-Carboxy-4-methylthiazol-5(2H)-ylidene]ethyl phosphate <-> 4-Methyl-5-[2-(phosphonooxy)ethyl]-1,3-thiazole-2-carboxylate in the cytosol. Thiazole tautomerase (TenI), encoded by 435591.13.1050_3.peg.
- 2-Methyl-4-amino-5-hydroxymethylpyrimidine diphosphate + 4-Methyl-5-[2-(phosphonooxy)ethyl]-1,3-thiazole-2-carboxylate + 2 H+ <-> CO2 + Diphosphate + Thiamin monophosphate in the cytosol. Thiamine-phosphate diphosphorylase, encoded by 435591.13.1049_5.peg.